One subsystem of 262209.27 (emmamglass/ProbioticsAndWomensHealth), a genome-scale metabolic model of Janibacter melonis: 10 reactions and 13 genes.
The model file names no subsystems; reactions are grouped by the subsystem or pathway that their identifiers have in BiGG, VMH, KEGG or MetaCyc, so a group may be only a fragment of its pathway.
The model names genes by KEGG entries, such as sma:SAVERM_2208. These are probably homologs, not this organism's own genes.

- 5-Amino-6--5-phosphoribitylaminouracil + NADP <-> 5-Amino-6--5-phosphoribosylaminouracil + NADPH + H+ in the cytosol. 5-Amino-6-(5-Phosphoribitylamino)Uracil:Nadp+ 1'-Oxidoreductase (EC 1.1.1.193), encoded by sma:SAVERM_2208 or xyl:ET495_04830 or jme:EEW87_001065.
- 3 H2O + GTP -> 2,5-Diamino-6-(5'-phosphoribosylamino)-4-pyrimidineone + PPi + Formate + 3 H+ in the cytosol. GTP 7,8-8,9-dihydrolase (diphosphate-forming) (EC 3.5.4.25), encoded by arn:CGK93_10245 or jme:EEW87_001055.
- H2O + H+ + 2,5-Diamino-6-(5'-phosphoribosylamino)-4-pyrimidineone -> NH3 + 5-Amino-6--5-phosphoribosylaminouracil in the cytosol. 2,5-Diamino-6-hydroxy-4-(5-phosphoribosylamino)-pyrimidine 2-aminohydrolase (EC 3.5.4.26), encoded by xyl:ET495_04830 or jme:EEW87_001065.
- H2O + 5-Amino-6--5-phosphoribitylaminouracil -> 4--1-D-Ribitylamino-5-aminouracil + Phosphate in the cytosol. 5-amino-6-(5-phosphoribitylamino)uracil phosphatase (EC 3.1.3.-, 3.1.3.104), encoded by blut:EW640_12770 or srat:FY406_05315 or pdx:Psed_5366.
- 3-4-dihydroxy-2-butanone4-phosphate + 4--1-D-Ribitylamino-5-aminouracil -> 6-7-Dimethyl-8--1-D-ribityllumazine + 2 H2O + Phosphate + H+ in the cytosol. 5-amino-6-(D-ribitylamino)uracil butanedionetransferase (EC 2.5.1.78), encoded by jme:EEW87_001050.
- H+ + 2 6-7-Dimethyl-8--1-D-ribityllumazine -> Riboflavin + 4--1-D-Ribitylamino-5-aminouracil in the cytosol. 6,7-Dimethyl-8-(1-D-ribityl)lumazine:6,7-dimethyl-8-(1-D-ribityl) (EC 2.5.1.9), encoded by jme:EEW87_001060.
- Riboflavin + ATP <-> ADP + FMN in the cytosol. ATP:riboflavin 5'-phosphotransferase (EC 2.7.1.26), encoded by sbr:SY1_23010 or jme:EEW87_009415.
- ATP + FMN -> PPi + FAD in the cytosol. ATP:FMN adenylyltransferase (EC 2.7.7.2), encoded by sbr:SY1_23010 or mig:Metig_0700 or jme:EEW87_009415.
- H2O + FMN -> Phosphate + H+ + Riboflavin in the cytosol. Fmn Hydrolase (EC 3.1.3.-, 3.1.3.102, 3.1.3.2), encoded by pdx:Psed_5366.
- D-Ribulose5-phosphate -> Formate + H+ + 3-4-dihydroxy-2-butanone4-phosphate in the cytosol. 3,4-Dihydroxy-2-butanone 4-phosphate synthase (EC 4.1.99.12), encoded by jme:EEW87_001055.

Genes: sma:SAVERM_2208, xyl:ET495_04830, jme:EEW87_001065, arn:CGK93_10245, jme:EEW87_001055, blut:EW640_12770, srat:FY406_05315, pdx:Psed_5366, sbr:SY1_23010, jme:EEW87_009415, mig:Metig_0700, jme:EEW87_001050, jme:EEW87_001060

Subsystem: Riboflavin metabolism